B theta (franciscozorrilla/Chalmers-iGEM2018): Aminophosphonate metabolism
Organism: an organism or community that the file does not name
5 reactions.

- Phosphoenolpyruvate <=> 3-Phosphonopyruvate in the c_bth. phosphoenolpyruvate 2,3-phosphonomutase (EC 5.4.2.9), no gene assigned.
- 3-Phosphonopyruvate => CO2 + Phosphonoacetaldehyde in the c_bth. 3-phosphonopyruvate carboxy-lyase (EC 4.1.1.82), no gene assigned.
- Pyruvate + (2-Aminoethyl)phosphonate <=> L-Alanine + Phosphonoacetaldehyde in the c_bth. (2-Aminoethyl)phosphonate:pyruvate aminotransferase (EC 2.6.1.37), no gene assigned.
- Aquacob(III)alamin + 2-Hydroxypropylphosphonate <=> H2O + H+ + Phosphonoacetaldehyde + Methylcobalamin in the c_bth. R05201 (EC 2.1.1.-), no gene assigned.
- N-Acylsphingosine + CMP-2-aminoethylphosphonate => CMP + Ceramide 2-aminoethylphosphonate in the c_bth. rxn03369 (EC 2.7.8.-), no gene assigned.